beta-Alanine metabolism in Prevotella bivia DSM 20514
Subsystem of 868129.3 (emmamglass/bacterialvaginosis_interactions), a genome-scale metabolic model of Prevotella bivia DSM 20514. It holds 3 reactions and 3 genes.
The model file names no subsystems; reactions are grouped by the subsystem or pathway that their identifiers have in BiGG, VMH, KEGG or MetaCyc, so a group may be only a fragment of its pathway.
The model names genes by KEGG entries, such as laj:A0128_11770. These are probably homologs, not this organism's own genes.

1. Propanoyl-Coa:(Acceptor) 2,3-Oxidoreductase, EC 1.3.99.3
   Acrylyl-CoA + FADH2 -> FAD + Propionyl-CoA  (cytosol)
   Genes: laj:A0128_11770

2. L-Aspartate 1-Carboxy-Lyase (Beta-Alanine-Forming), EC 4.1.1.11, 4.1.1.15
   L-Aspartate + H+ -> beta-Alanine + CO2  (cytosol)
   Genes: pdn:HMPREF9137_2404

3. Pantoate:Beta-Alanine Ligase (Amp-Forming), EC 6.3.2.1
   ATP + beta-Alanine + Pantoate -> PAN + PPi + AMP + 2 H+  (cytosol)
   Genes: pdn:HMPREF9137_2405

Genes: laj:A0128_11770, pdn:HMPREF9137_2404, pdn:HMPREF9137_2405